lane122s000600_bin.6.p (franciscozorrilla/soil_auxo): Glycine and Serine Metabolism
Organism: an organism or community that the file does not name
7 reactions and 6 genes.
The model file names no subsystems; reactions are grouped by the subsystem or pathway that their identifiers have in BiGG, VMH, KEGG or MetaCyc, so a group may be only a fragment of its pathway.

- NADP+ + D-Serine <-> 2-Aminomalonate semialdehyde + H+ + NADPH in the cytosol. D-serine dehydrogenase, encoded by NODE_141_length_2660_cov_1_488966_5.
- NADP+ + L-Serine <-> 2-Aminomalonate semialdehyde + H+ + NADPH in the cytosol. L-serine dehydrogenase (EC 1.1.1.276), encoded by NODE_141_length_2660_cov_1_488966_5 or NODE_80_length_3513_cov_1_723807_2.
- Acetyl-CoA + Glycine <-> L-2-Amino-3-oxobutanoate + CoA in the cytosol. Glycine C-acetyltransferase (EC 2.3.1.29, 2.3.1.37), encoded by NODE_378_length_1520_cov_1_517672_3.
- 3-Phospho-D-glycerate + NAD+ -> 3-Phosphohydroxypyruvate + H+ + NADH in the cytosol. Phosphoglycerate dehydrogenase (EC 1.1.1.95), encoded by NODE_239_length_2125_cov_2_295410_2.
- 3-Phosphohydroxypyruvate + L-Glutamate -> 2-Oxoglutarate + O-Phospho-L-serine in the cytosol. Phosphoserine transaminase (EC 2.6.1.52), no gene assigned.
- H2O + O-Phospho-L-serine -> Phosphate + L-Serine in the cytosol. Phosphoserine phosphatase (L-serine) (EC 3.1.3.3), encoded by NODE_364_length_1588_cov_1_790205_2.
- L-Serine -> Ammonium + Pyruvate in the cytosol. L-serine deaminase (EC 4.3.1.15, 4.3.1.17, 4.3.1.19), encoded by NODE_125_length_2836_cov_2_260239_2.

Genes: NODE_141_length_2660_cov_1_488966_5, NODE_378_length_1520_cov_1_517672_3, NODE_80_length_3513_cov_1_723807_2, NODE_239_length_2125_cov_2_295410_2, NODE_364_length_1588_cov_1_790205_2, NODE_125_length_2836_cov_2_260239_2